Arginine and proline metabolism in Agathobaculum butyriciproducens
Subsystem of 1628085.168 (emmamglass/ProbioticsAndWomensHealth), a genome-scale metabolic model of Agathobaculum butyriciproducens. It holds 24 reactions and 29 genes.
The model file names no subsystems; reactions are grouped by the subsystem or pathway that their identifiers have in BiGG, VMH, KEGG or MetaCyc, so a group may be only a fragment of its pathway.
Identifiers like vei:Veis_0353 are KEGG genes, often of other species, which seem to stand in for this genome's matching genes.

1. 4-Guanidinobutanamide amidohydrolase (rxn38142_c), EC 3.5.1.4
   4-Guanidinobutanamide + H2O -> 4-Guanidinobutanoate + NH3  (cytosol)
   Genes: vei:Veis_0353 or pjd:Pjdr2_0528 or paee:R70331_07235 or lagg:B0E33_10030

2. 1-pyrroline-5-carboxylate reductase (rxn38909_c), EC 1.5.1.2
   L-Proline + NADP <-> 1-Pyrroline-5-carboxylate + NADPH + 2 H+  (cytosol)
   Genes: fpla:A4U99_07255 or ibu:IB211_01671c or tphg:FUT81_06700 or sin:YN1551_1200

3. 1-pyrroline-5-carboxylate reductase (rxn38910_c), EC 1.5.1.2
   NAD + L-Proline <-> NADH + 2 H+ + 1-Pyrroline-5-carboxylate  (cytosol)
   Genes: fpla:A4U99_07255 or ibu:IB211_01671c or tphg:FUT81_06700 or sin:YN1551_1200

4. HPROa (rxn30397_c), EC 1.5.1.2
   trans-4-Hydroxy-L-proline + NAD <-> 3-Hydroxy-L-1-pyrroline-5-carboxylate + NADH + 2 H+  (cytosol)
   Genes: fpla:A4U99_07255 or ibu:IB211_01671c or tphg:FUT81_06700 or sin:YN1551_1200

5. L-hydroxyproline dehydrogenase (NADP) (rxn30398_c), EC 1.5.1.2
   NADP + trans-4-Hydroxy-L-proline <-> NADPH + 2 H+ + 3-Hydroxy-L-1-pyrroline-5-carboxylate  (cytosol)
   Genes: fpla:A4U99_07255 or ibu:IB211_01671c or tphg:FUT81_06700 or sin:YN1551_1200

6. Creatinine iminohydrolase (rxn02090_c), EC 3.5.4.1, 3.5.4.21
   Creatinine + H2O + H+ <-> N-Methylhydantoin + NH3  (cytosol)
   Genes: nma:NMA1129 or loki:Lokiarch_40350

7. D-Aspartate:2-oxoglutarate aminotransferase (rxn03426_c), EC 2.6.1.21
   D-Aspartate + 4-Hydroxy-2-oxoglutarate <-> 4-Hydroxy-L-glutamate + Oxaloacetate  (cytosol)
   Genes: ctyk:CTK_C03180

8. L-erythro-4-Hydroxyglutamate:2-oxoglutarate aminotransferase (rxn32253_c), EC 2.6.1.1, 2.6.1.23
   (2S,4R)-2-amino-4-hydroxypentanedioate + 2-Oxoglutarate <-> (2R)-2-hydroxy-4-oxopentanedioate + L-Glutamate  (cytosol)
   Genes: ibu:IB211_01815c or puf:UFO1_1459

9. ATP-L-glutamate 5-phosphotransferase (rxn38123_c), EC 2.7.2.11
   ATP + L-Glutamate <-> L-Glutamyl 5-phosphate + ADP  (cytosol)
   Genes: fpla:A4U99_02030

10. Glutamate-5-Semialdehyde Dehydrogenase, Glyoxysome (rxn34567_c), EC 1.2.1.41
   NADPH + H+ + L-Glutamyl 5-phosphate -> L-Glutamate5-semialdehyde + NADP + Phosphate  (cytosol)
   Genes: euu:ADJ67_01705

11. 2-N-acetyl-L-ornithine:2-oxoglutarate 5-aminotransferase (rxn30089_c), EC 2.6.1.11
   N-Acetylornithine + 2-Oxoglutarate <-> L-Glutamate + 2-Acetamido-5-oxopentanoate  (cytosol)
   Genes: rto:RTO_14080 or bprs:CK3_23500

12. 2-N-acetyl-L-ornithine:L-glutamate N-acetyltransferase (rxn38121_c), EC 2.3.1.35
   L-Glutamate + N-Acetylornithine <-> Ornithine + N-Acetyl-L-glutamate  (cytosol)
   Genes: ibu:IB211_02069c

13. Ornithine Decarboxylase (rxn31977_c), EC 4.1.1.17
   Ornithine + H+ -> Putrescine + CO2  (cytosol)
   Genes: nsh:GXM_10276

14. Acetyl-Coa:Putrescine N-Acetyltransferase (rxn00855_c), EC 2.3.1.57
   Acetyl-CoA + Putrescine -> N-Acetylputrescine + CoA + H+  (cytosol)
   Genes: bsr:I33_2699

15. Carbamoyl-phosphate:L-ornithine carbamoyltransferase (rxn28051_c), EC 2.1.3.3
   Ornithine + Carbamoylphosphate -> Citrulline + Phosphate + H+  (cytosol)
   Genes: ral:Rumal_2083

16. ACETYLGLUTKIN-RXN (rxn30332_c), EC 2.7.2.8
   N-Acetyl-L-glutamate + ATP <-> ADP + n-acetylglutamyl-phosphate  (cytosol)
   Genes: bprs:CK3_23490

17. N-Acetyl-G-Glutamyl-Phosphate Reductase, Irreversible, Mitochondrial (rxn30339_c), EC 1.2.1.38
   n-acetylglutamyl-phosphate + NADPH + H+ <-> 2-Acetamido-5-oxopentanoate + NADP + Phosphate  (cytosol)
   Genes: bprs:CK3_23480

18. Amino-Acid N-Acetyltransferase (rxn33610_c), EC 2.3.1.1
   Acetyl-CoA + L-Glutamate -> CoA + H+ + N-Acetyl-L-glutamate  (cytosol)
   Genes: ibu:IB211_02069c

19. carboxyspermidine carboxy-lyase (spermidine-forming) (rxn15949_c), EC 4.1.1.-, 4.1.1.96
   (2S)-2-amino-5-[(3-aminopropyl)amino]pentanoate + H+ -> CO2 + Spermidine  (cytosol)
   Genes: cso:CLS_12100

20. carboxynorspermidine carboxy-lyase (norspermidine-forming) (rxn15950_c), EC 4.1.1.-, 4.1.1.96
   (2S)-2-amino-4-[(3-aminopropyl)amino]butanoate + H+ -> Bis(3-aminopropyl)amine + CO2  (cytosol)
   Genes: cso:CLS_12100

21. ATP:creatine N-phosphotransferase (rxn19327_c), EC 2.7.3.2
   Creatine + ATP <-> Phosphocreatine + ADP + H+  (cytosol)
   Genes: opr:Ocepr_1794

22. ARGDC (rxn35371_c), EC 4.1.1.19
   L-Arginine + H+ <-> CO2 + Agmatine  (cytosol)
   Genes: tum:CBW65_07495 or fpa:FPR_20570

23. AGMATINE-DEIMINASE-RXN (rxn30602_c), EC 3.5.3.12
   Agmatine + H2O -> NH3 + N-Carbamoylputrescine  (cytosol)
   Genes: bprs:CK3_17500

24. N-Carbamoylputrescine amidohydrolase (rxn00853_c), EC 3.5.1.53
   N-Carbamoylputrescine + H2O + 2 H+ -> CO2 + NH3 + Putrescine  (cytosol)
   Genes: pxv:FXF36_08520

Genes: vei:Veis_0353, pjd:Pjdr2_0528, paee:R70331_07235, lagg:B0E33_10030, fpla:A4U99_07255, ibu:IB211_01671c, tphg:FUT81_06700, sin:YN1551_1200, nma:NMA1129, loki:Lokiarch_40350, nsh:GXM_10276, ral:Rumal_2083, fpla:A4U99_02030, bprs:CK3_23480, bsr:I33_2699, ctyk:CTK_C03180, ibu:IB211_01815c, puf:UFO1_1459, rto:RTO_14080, bprs:CK3_23500, bprs:CK3_23490, cso:CLS_12100, opr:Ocepr_1794, pxv:FXF36_08520, bprs:CK3_17500, ibu:IB211_02069c, tum:CBW65_07495, fpa:FPR_20570, euu:ADJ67_01705